One subsystem of 821.4637 (emmamglass/ProbioticsAndWomensHealth), a genome-scale metabolic model of Phocaeicola vulgatus: 19 reactions and 22 genes.
The model file names no subsystems; reactions are grouped by the subsystem or pathway that their identifiers have in BiGG, VMH, KEGG or MetaCyc, so a group may be only a fragment of its pathway.
Identifiers like maq:Maqu_1703 are KEGG genes, often of other species, which seem to stand in for this genome's matching genes.

1. 4-Hydroxybenzoyl-CoA hydrolase, EC 3.1.2.23
   4-Hydroxybenzoyl-CoA + H2O -> 4-Hydroxybenzoate + CoA + H+  (cytosol)
   Genes: maq:Maqu_1703 or bcu:BCAH820_3039

2. R05614, EC 2.1.1.64
   2-Octaprenyl-3-methyl-5-hydroxy-6-methoxy-1,4-benzoquinone + S-Adenosyl-L-methionine <-> Ubiquinone-8 + S-Adenosyl-homocysteine + 3 H+  (cytosol)
   Genes: samy:DB32_003931 or wba:UR17_C0001G0511 or bvu:BVU_3622

3. S-Adenosyl-L-Methionine:3-(All-Trans-Octaprenyl)Benzene-1,2-Diol 2-O-Methyltransferase, EC 2.1.1.222
   2-Octaprenyl-6-hydroxyphenol + S-Adenosyl-L-methionine <-> 2-Octaprenyl-6-methoxyphenol + S-Adenosyl-homocysteine + H+  (cytosol)
   Genes: samy:DB32_003931 or wba:UR17_C0001G0511 or bvu:BVU_3622

4. S-Adenosyl-L-Methionine:3-Polyprenylcatechol 1-O-Methyltransferase;, EC 2.1.1.-, 2.1.1.222
   3-Polyprenylcatechol + S-Adenosyl-L-methionine <-> 2-Polyprenyl-6-methoxyphenol + S-Adenosyl-homocysteine + H+  (cytosol)
   Genes: samy:DB32_003931 or wba:UR17_C0001G0511 or bvu:BVU_3622

5. R08781, EC 2.1.1.114, 2.1.1.64
   2-Polyprenyl-3-methyl-5-hydroxy-6-methoxy-1,4-benzoquinone + S-Adenosyl-L-methionine <-> Q + S-Adenosyl-homocysteine  (cytosol)
   Genes: samy:DB32_003931 or wba:UR17_C0001G0511 or bvu:BVU_3622

6. R08774, EC 2.1.1.201
   2-Polyprenyl-6-methoxy-1,4-benzoquinone + S-Adenosyl-L-methionine <-> 2-Polyprenyl-3-methyl-6-methoxy-1,4-benzoquinone + S-Adenosyl-homocysteine + H+  (cytosol)
   Genes: fbu:UJ101_01854 or tmm:Tmari_1396 or gem:GM21_3234 or bvu:BVU_2542

7. S-Adenosyl-L-Methione:Demethylmenaquinone Methyltransferase, EC 2.1.1.163
   2dmmq7 + S-Adenosyl-L-methionine <-> mql7 + S-Adenosyl-homocysteine + H+  (cytosol)
   Genes: fbu:UJ101_01854 or tmm:Tmari_1396 or gem:GM21_3234 or bvu:BVU_2542

8. S-adenosyl-L-methione:demethylmenaquinol methyltransferase, EC 2.1.1.163
   Demethylmenaquinol + S-Adenosyl-L-methionine <-> Menaquinol + S-Adenosyl-homocysteine + H+  (cytosol)
   Genes: fbu:UJ101_01854 or tmm:Tmari_1396 or gem:GM21_3234 or bvu:BVU_2542

9. Nadh:Menaquinone Oxidoreductase, EC 1.6.5.2
   NADH + H+ + mql7 <-> NAD + Menaquinol  (cytosol)
   Genes: bsan:CHH28_17475

10. rxn03397_c, EC 2.1.1.201
   2-Octaprenyl-6-methoxy-1,4-benzoquinone + S-Adenosyl-L-methionine -> 2-Octaprenyl-3-methyl-6-methoxy-1,4-benzoquinone + S-Adenosyl-homocysteine + H+  (cytosol)
   Genes: fbu:UJ101_01854 or tmm:Tmari_1396 or gem:GM21_3234 or bvu:BVU_2542

11. (1R,6R)-6-hydroxy-2-succinylcyclohexa-2,4-diene-1-carboxylate hydrolyase (2-succinylbenzoate-forming), EC 4.2.1.113
   SHCHC -> H2O + Succinylbenzoate  (cytosol)
   Genes: pfus:ADJ77_01170

12. O-Succinylbenzoate:CoA ligase (AMP-forming), EC 6.2.1.26
   Succinylbenzoate + ATP + CoA -> Succinylbenzoyl-CoA + PPi + AMP + H+  (cytosol)
   Genes: bvu:BVU_2415

13. Naphthoate Synthase, EC 4.1.3.36
   H+ + Succinylbenzoyl-CoA <-> 1,4-Dihydroxy-2-naphthoyl-CoA + H2O  (cytosol)
   Genes: bdo:EL88_05150

14. 1,4-dihydroxy-2-naphthoyl-CoA hydrolase, EC 3.1.2.28
   H2O + 1,4-Dihydroxy-2-naphthoyl-CoA -> CoA + H+ + 1-4-Dihydroxy-2-naphthoate  (cytosol)
   Genes: bvu:BVU_2420

15. rxn04673, EC 2.5.1.-
   1-4-Dihydroxy-2-naphthoate + Phytyl diphosphate -> Demethylphylloquinone + CO2 + PPi + 2 H+  (cytosol)
   Genes: bvu:BVU_1640

16. rxn04674, EC 2.1.1.163
   Demethylphylloquinone + S-Adenosyl-L-methionine -> Vitamin K1 + S-Adenosyl-homocysteine + H+  (cytosol)
   Genes: fbu:UJ101_01854 or tmm:Tmari_1396 or gem:GM21_3234 or bvu:BVU_2542

17. Tyrosine Transaminase, EC 2.6.1.1, 2.6.1.5, 2.6.1.57
   L-Tyrosine + 2-Oxoglutarate <-> L-Glutamate + p-hydroxyphenylpyruvate  (cytosol)
   Genes: bvu:BVU_0144 or bvu:BVU_3865 or bvu:BVU_2363 or metf:CFE53_03530

18. Menf, EC 5.4.4.2, 5.4.99.6
   Chorismate <-> Isochorismate  (cytosol)
   Genes: bvu:BVU_2419

19. Sephchc Synthase, EC 2.2.1.9
   Isochorismate + 2-Oxoglutarate + H+ -> 2-Succinyl-5-enolpyruvyl-6-hydroxy-3-cyclohexene-1-carboxylate + CO2  (cytosol)
   Genes: bvu:BVU_2418 or tpi:TREPR_2540

Subsystem: Ubiquinone and other terpenoid-quinone biosynthesis